370_genome (pavan-kumar-s/community_modelling): chorismate biosynthesis from 3-dehydroquinate
Organism: an organism or community that the file does not name
3 reactions and 3 genes.

- ATP + Shikimate => H+ + ADP + 3-phosphoshikimate in the cytosol. ATP:shikimate 3-phosphotransferase (EC 2.7.1.71), encoded by NODE_1_523837_525456.
- Phosphoenolpyruvate + 3-phosphoshikimate <=> Phosphate + 5-O--1-Carboxyvinyl-3-phosphoshikimate in the cytosol. Phosphoenolpyruvate:3-phosphoshikimate 5-O-(1-carboxyvinyl)-transferase (EC 2.5.1.19), encoded by NODE_1_375460_376764.
- 5-O--1-Carboxyvinyl-3-phosphoshikimate => Phosphate + Chorismate in the cytosol. 5-O-(1-Carboxyvinyl)-3-phosphoshikimate phosphate-lyase (chorismate-forming) (EC 4.2.3.5, 4.6.1.4), encoded by NODE_1_522567_523727.